AGORA2 Pseudomonas aeruginosa M18: Pyrimidine catabolism
Organism: Pseudomonas aeruginosa M18
19 reactions and 19 genes.
Reactions are grouped by the subsystem they have in other AGORA2 strains.

reaction | equation | compartment | EC | gene rule | PMID
ATP:2-deoxy-5-hydroxymethylcytidine-5-diphosphate phosphotransferase | 2-Deoxy-5-hydroxymethylcytidine-5-diphosphate + ATP <=> 2-Deoxy-5-hydroxymethylcytidine-5-triphosphate + ADP | cytoplasm | - | WP_003092811.1 | -
Cytosine Deaminase | cytosine + H2O + H+ => Ammonium + uracil | cytoplasm | 3.5.4.1 | PAM18_RS02210 or WP_014602396.1 | -
Dihydropyrimidinase (5, 6-Dihydrouracil) | 5,6-dihydrouracil + H2O => N-carbamoyl-beta-alaninate + H+ | cytoplasm | 3.5.2.2 | PAM18_RS02230 or PAM18_RS28800 or PAM18_RS04220 | -
B-Ureidopropionase | N-carbamoyl-beta-alaninate + H2O + 2 H+ => beta-alanine + CO2 + Ammonium | cytoplasm | 3.5.1.6 | PAM18_RS02245 | -
Dihydropyrimidinase (Dihydrothymine) | 5,6-dihydrothymine + H2O => 3-Ureidoisobutyrate + H+ | cytoplasm | 3.5.2.2 | PAM18_RS02230 or PAM18_RS04220 or PAM18_RS28800 | -
Beta-Ureidopropionase (D-3-Amino-Isobutanoate Forming) | 3-Ureidoisobutyrate + H2O + 2 H+ => D-3-Amino-isobutanoate + CO2 + Ammonium | cytoplasm | - | PAM18_RS02245 | -
Dihydrothymin Dehydrogenase (NADP) | 5,6-dihydrothymine + NADP+ <=> H+ + NADPH + Thymine | cytoplasm | 1.3.1.2 | PAM18_RS02220 | -
Thymidine Phosphorylase | phosphate + Thymidine <=> 2-Deoxy-D-ribose 1-phosphate + Thymine | cytoplasm | 2.4.2.2, 2.4.2.4 | PAM18_RS23565 | -
dihydrouracil dehydrogenase (NADP) irreversible | 5,6-dihydrouracil + NADP+ => H+ + NADPH + uracil | cytoplasm | - | PAM18_RS02220 | -
DUTP Diphosphatase | dUTP + H2O => dUMP + H+ + Diphosphate | cytoplasm | 3.6.1.-, 3.6.1.23, 3.6.1.9 | PAM18_RS27800 or WP_003098293.1 or PAM18_RS15820 or WP_003113476.1 | -
5-Nucleotidase (dUMP) | dUMP + H2O => Deoxyuridine + phosphate | cytoplasm | 3.1.3.5, 3.1.3.89 | WP_003106611.1 or PAM18_RS06685 | -
5-Methylcytosine aminohydrolase | 5-Methylcytosine + H2O + H+ => Ammonium + Thymine | cytoplasm | 3.5.4.1 | WP_014602396.1 or PAM18_RS02210 | -
5-Nucleotidase (dCMP) | dCMP + H2O => Deoxycytidine + phosphate | cytoplasm | 3.1.3.5, 3.1.3.89 | WP_003106611.1 | -
Deoxycytidine Deaminase | Deoxycytidine + H2O + H+ => Deoxyuridine + Ammonium | cytoplasm | 3.5.4.5 | PAM18_RS16670 | -
5-Nucleotidase (CMP) | CMP + H2O => Cytidine + phosphate | cytoplasm | 3.1.3.5, 3.1.3.91 | WP_003106611.1 | -
Cytidine Deaminase | Cytidine + H2O + H+ => Ammonium + Uridine | cytoplasm | 3.5.4.5 | PAM18_RS16670 | -
5-Nucleotidase (dTMP) | dTMP + H2O => phosphate + Thymidine | cytoplasm | 3.1.3.35, 3.1.3.5, 3.1.3.89 | WP_003106611.1 | -
P1,P4-Bis(5-nucleosyl)-tetraphosphate nucleotidohydrolase | H2O + P1,P4-Bis(5-uridyl) tetraphosphate; UppppU <=> 2 H+ + UMP + UTP | cytoplasm | 3.6.1.17 | PAM18_RS08585 or PAM18_RS03230 or PAM18_RS18415 | -
5-Nucleotidase (UMP) | H2O + UMP => phosphate + Uridine | cytoplasm | 3.1.3.5 | WP_003106611.1 | -